Lactobacillus taiwanensis strain 107v (Tjmoutinho/Lactobacillus): Terpenoid backbone biosynthesis
Organism: Lactobacillus taiwanensis
9 reactions and 9 genes.
The model file names no subsystems; reactions are grouped by the subsystem or pathway that their identifiers have in BiGG, VMH, KEGG or MetaCyc, so a group may be only a fragment of its pathway.

1. ATP:(R)-mevalonate 5-phosphotransferase, EC 2.7.1.36
   ATP + Mevalonic acid <-> ADP + H+ + 5-phosphomevalonate  (cytosol)
   Genes: 508451_._20_._peg_._700 or 508451_._20_._peg_._995

2. ATP:(R)-5-phosphomevalonate phosphotransferase, EC 2.7.4.2
   ATP + H+ + 5-phosphomevalonate <-> ADP + 5-diphosphomevalonate  (cytosol)
   Genes: 508451_._20_._peg_._698

3. ATP:(R)-5-diphosphomevalonate carboxy-lyase (adding ATP; isopentenyl-diphosphate-forming), EC 4.1.1.33
   ATP + 5-diphosphomevalonate -> ADP + Phosphate + CO2 + Isopentenyldiphosphate  (cytosol)
   Genes: 508451_._20_._peg_._699

4. trans,trans-Farnesyl-diphosphate:isopentenyl-diphosphate farnesyltranstransferase, EC 2.5.1.29
   Isopentenyldiphosphate + Farnesyldiphosphate -> PPi + H+ + Geranylgeranyl diphosphate  (cytosol)
   Genes: 508451_._20_._peg_._1392

5. Isopentenyl-diphosphate delta3-delta2-isomerase, EC 5.3.3.2
   Isopentenyldiphosphate <-> DMAPP  (cytosol)
   Genes: 508451_._20_._peg_._697

6. Dimethylallyl-diphosphate:isopentenyl-diphosphate, EC 2.5.1.1
   Isopentenyldiphosphate + DMAPP -> PPi + H+ + Geranyldiphosphate  (cytosol)
   Genes: 508451_._20_._peg_._1731

7. Geranyl-diphosphate:isopentenyl-diphosphate geranyltrans-transferase, EC 2.5.1.10
   Isopentenyldiphosphate + Geranyldiphosphate -> PPi + H+ + Farnesyldiphosphate  (cytosol)
   Genes: 508451_._20_._peg_._1731 or 508451_._20_._peg_._1731

8. Undecaprenyl diphosphate synthase, EC 2.5.1.31
   8 Isopentenyldiphosphate + Farnesyldiphosphate <-> 8 PPi + 8 H+ + Bactoprenyl diphosphate  (cytosol)
   Genes: 508451_._20_._peg_._1784

9. (R)-Mevalonate:NAD+ oxidoreductase (CoA-acetylating), EC 1.1.1.88
   2 NAD + CoA + Mevalonic acid <-> 2 NADH + 2 H+ + HMG-CoA  (cytosol)
   Genes: 508451_._20_._peg_._1598

Genes: 508451_._20_._peg_._1392, 508451_._20_._peg_._697, 508451_._20_._peg_._699, 508451_._20_._peg_._700, 508451_._20_._peg_._995, 508451_._20_._peg_._1598, 508451_._20_._peg_._1731, 508451_._20_._peg_._698, 508451_._20_._peg_._1784